One subsystem of SRR9206234.asm1 (Gibbons-Lab/2021_microbiome_course_data), a genome-scale metabolic model of an organism or community that the file does not name: 22 reactions and 19 genes.
The model file names no subsystems; reactions are grouped by the subsystem or pathway that their identifiers have in BiGG, VMH, KEGG or MetaCyc, so a group may be only a fragment of its pathway.

- (S)-3-Hydroxyisobutyryl-CoA + H2O -> 3-Hydroxy-2-methylpropanoate + CoA + H+ in the cytosol. 3-hydroxyisobutyryl-CoA hydrolase (EC 3.1.2.4), no gene assigned.
- 3-Hydroxy-2-methylpropanoate + NAD+ -> H+ + (S)-Methylmalonate semialdehyde + NADH in the cytosol. 3-hydroxyisobutyrate dehydrogenase (EC 1.1.1.35), no gene assigned.
- L-Alanine + (S)-Methylmalonate semialdehyde <-> L-3-Amino-isobutanoate + Pyruvate in the cytosol. L 3 aminoisobutyrate transaminase, encoded by k141_29_64.
- 2-Oxobutanoate + H+ + Pyruvate -> (S)-2-Aceto-2-hydroxybutanoate + CO2 in the cytosol. 2-aceto-2-hydroxybutanoate synthase (EC 2.2.1.6), encoded by k141_89_310 or k141_91_42 or (k141_35_128 and k141_89_310) or (k141_35_128 and k141_91_42).
- (S)-2-Aceto-2-hydroxybutanoate + H+ + NADPH <-> (R)-2,3-Dihydroxy-3-methylpentanoate + NADP+ in the cytosol. Ketol-acid reductoisomerase (2-Acetolactate) (EC 1.1.1.86), encoded by k141_89_306.
- (R)-2,3-Dihydroxy-3-methylpentanoate -> (S)-3-Methyl-2-oxopentanoate + H2O in the cytosol. Dihydroxy-acid dehydratase (2,3-dihydroxy-3-methylpentanoate) (EC 4.2.1.9), encoded by k141_89_311.
- 2-Oxoglutarate + L-Isoleucine <-> (S)-3-Methyl-2-oxopentanoate + L-Glutamate in the cytosol. Isoleucine transaminase (EC 2.6.1.42), encoded by k141_52_26.
- 2-Oxoglutarate + L-Leucine <-> 4-Methyl-2-oxopentanoate + L-Glutamate in the cytosol. Leucine transaminase (EC 2.6.1.42, 2.6.1.6, 2.6.1.67), encoded by k141_52_26.
- 2-Oxoglutarate + L-Valine <-> 3-Methyl-2-oxobutanoate + L-Glutamate in the cytosol. Valine transaminase (EC 2.6.1.42, 2.6.1.6), encoded by k141_25_248 or k141_52_26.
- 3-Methyl-2-oxobutanoate + Acetyl-CoA + H2O -> 3-Carboxy-3-hydroxy-4-methylpentanoate + CoA + H+ in the cytosol. 2-isopropylmalate synthase (EC 2.3.3.13), encoded by k141_91_89 or k141_91_93.
- 2-Isopropylmaleate + H2O <-> 3-Carboxy-3-hydroxy-4-methylpentanoate in the cytosol. 2-isopropylmalate hydratase (EC 4.2.1.33), encoded by k141_91_90 or k141_91_92 or (k141_91_90 and k141_91_92).
- H+ + 2 Pyruvate -> (S)-2-Acetolactate + CO2 in the cytosol. Acetolactate synthase (EC 2.2.1.6), encoded by k141_89_310 or k141_91_42 or (k141_35_128 and k141_89_310) or (k141_35_128 and k141_91_42).
- (R)-2,3-Dihydroxy-3-methylbutanoate + NADP+ <-> (S)-2-Acetolactate + H+ + NADPH in the cytosol. Ketol-acid reductoisomerase (2,3-dihydroxy-3-methylbutanoate) (EC 1.1.1.383, 1.1.1.86), encoded by k141_89_306.
- 2 Isobutyryl-CoA + O2 -> 2 2-Methylprop-2-enoyl-CoA + 2 H2O in the cytosol. Acyl CoA dehydrogenase  isobutyryl CoA (EC 1.3.99.2), encoded by k141_91_28.
- (R)-2,3-Dihydroxy-3-methylbutanoate -> 3-Methyl-2-oxobutanoate + H2O in the cytosol. Dihydroxy-acid dehydratase (2,3-dihydroxy-3-methylbutanoate) (EC 4.2.1.9), encoded by k141_89_311.
- 2 methylbutyraldehyde + NADH <-> H+ + Isobutanol + NAD+ in the cytosol. IBHH, encoded by k141_82_15.
- 3-Carboxy-2-hydroxy-4-methylpentanoate + NAD+ -> 3-Carboxy-4-methyl-2-oxopentanoate + H+ + NADH in the cytosol. 3-isopropylmalate dehydrogenase (EC 1.1.1.85), encoded by k141_89_302 or k141_91_88.
- 3-Carboxy-4-methyl-2-oxopentanoate + H+ -> 4-Methyl-2-oxopentanoate + CO2 in the cytosol. 2-Oxo-4-methyl-3-carboxypentanoate decarboxylation (EC 1.1.1.85), encoded by k141_89_302 or k141_91_88 (can also be spontaneous).
- 3-Carboxy-2-hydroxy-4-methylpentanoate <-> 2-Isopropylmaleate + H2O in the cytosol. 3-isopropylmalate dehydratase (EC 4.2.1.33), encoded by k141_91_90 or k141_91_92 or (k141_91_90 and k141_91_92).
- 3-Methylbutanoic acid + ATP + CoA -> AMP + Isovaleryl-CoA + Diphosphate in the cytosol. Isovaleryl CoA synthetase, encoded by k141_34_15.
- L-Threonine -> 2-Oxobutanoate + Ammonium in the cytosol. L-threonine deaminase (EC 4.3.1.19), encoded by k141_35_170 or k141_60_86 or k141_89_310.
- 2-Oxobutanoate + Hydroxy ethyl Thiamin diphosphate -> (S)-2-Aceto-2-hydroxybutanoate + Thiamine diphosphate in the cytosol. Isoleucine biosynthesi step i, encoded by k141_89_310.

Genes: k141_29_64, k141_89_310, k141_91_42, k141_35_128, k141_91_28, k141_89_311, k141_82_15, k141_52_26, k141_89_302, k141_91_88, k141_91_90, k141_91_92, k141_91_89, k141_91_93, k141_34_15, k141_89_306, k141_35_170, k141_60_86, k141_25_248

Subsystem: Valine, leucine, and isoleucine metabolism